L-lysine biosynthesis I in an organism or community that the file does not name
Subsystem of Model Exported from COBRA Toolbox (duartetorreserick/Genome-scale_metabolic_reconstruction), a genome-scale metabolic model of an organism or community that the file does not name. It holds 5 reactions and 8 genes.
The model file names no subsystems; reactions are grouped by the subsystem or pathway that their identifiers have in BiGG, VMH, KEGG or MetaCyc, so a group may be only a fragment of its pathway.

- pyruvate + L-aspartate 4-semialdehyde => H+ + H2O + (2S,4S)-4-hydroxy-2,3,4,5-tetrahydrodipicolinate in the cytosol. L-Aspartate-4-semialdehyde hydro-lyase (adding pyruvate and (EC 4.3.3.7), encoded by G_PHVUL.010G085500 or G_PHVUL.008G075400. KEGG R10147.
- ATP + L-aspartate => ADP + L-aspartyl-4-phosphate in the cytosol. ATP:L-aspartate 4-phosphotransferase (EC 2.7.2.4), encoded by G_PHVUL.011G012000 or G_PHVUL.004G070100 or G_PHVUL.001G265600. Rhea 23779; KEGG R00480.
- phosphate + NADP+ + L-aspartate 4-semialdehyde <=> H+ + NADPH + L-aspartyl-4-phosphate in the cytosol. L-Aspartate-4-semialdehyde:NADP+ oxidoreductase (phosphorylating) (EC 1.2.1.11), encoded by G_PHVUL.002G323900. Rhea 24287; KEGG R02291.
- L,L-diaminopimelate => meso-diaminopimelate in the cytosol. LL-2,6-Diaminoheptanedioate 2-epimerase (EC 5.1.1.7), encoded by G_PHVUL.001G170900. Rhea 15396; KEGG R02735.
- H+ + meso-diaminopimelate => CO2 + L-lysine in the cytosol. meso-2,6-Diaminoheptanedioate carboxy-lyase (EC 4.1.1.20), encoded by G_PHVUL.001G177300. Rhea 15102; KEGG R00451.